# Biosynthesis of cofactors - Pelosinus fermentans (part 2 of 2)
KEGG pathway pft01240
Organism: Pelosinus fermentans (Prokaryotes > Bacteria > other Bacillota > Pelosinus)
The steps and any description are KEGG's general ones. This genome's genes are matched to them by orthology.

Pimeloyl-ACP biosynthesis, BioC-BioH pathway, malonyl-ACP => pimeloyl-ACP (module M00572, partly present):
Step 2: Malonyl-[acp] methyl ester => 3-Ketoglutaryl-[acp] methyl ester. Malonyl-[acp] methyl ester + Malonyl-[acyl-carrier protein] <=> 3-Ketoglutaryl-[acp] methyl ester + CO2 + Acyl-carrier protein (R10115, EC 2.3.1.179). Catalysed by 3-oxoacyl-[acyl-carrier-protein] synthase II: JBW_02121, JBW_03242.
Step 3: 3-Ketoglutaryl-[acp] methyl ester => 3-Hydroxyglutaryl-[acp] methyl ester. 3-Ketoglutaryl-[acp] methyl ester + NADPH + H+ <=> 3-Hydroxyglutaryl-[acp] methyl ester + NADP+ (R10116, EC 1.1.1.100). Catalysed by 3-oxoacyl-[acyl-carrier protein] reductase: JBW_00742, JBW_02118.
Step 4: 3-Hydroxyglutaryl-[acp] methyl ester => Enoylglutaryl-[acp] methyl ester. 3-Hydroxyglutaryl-[acp] methyl ester <=> Enoylglutaryl-[acp] methyl ester + H2O (R10117, EC 4.2.1.59). Catalysed by 3-hydroxyacyl-[acyl-carrier-protein] dehydratase: JBW_00608, JBW_01308.
Step 5: Enoylglutaryl-[acp] methyl ester => Glutaryl-[acp] methyl ester. Reaction R10118. No gene is listed for this step.
Step 6: Glutaryl-[acp] methyl ester => 3-Ketopimeloyl-[acp] methyl ester. Glutaryl-[acp] methyl ester + Malonyl-[acyl-carrier protein] <=> 3-Ketopimeloyl-[acp] methyl ester + CO2 + Acyl-carrier protein (R10119, EC 2.3.1.179). Catalysed by 3-oxoacyl-[acyl-carrier-protein] synthase II: JBW_02121, JBW_03242.
Step 7: 3-Ketopimeloyl-[acp] methyl ester => 3-Hydroxypimeloyl-[acp] methyl ester. 3-Ketopimeloyl-[acp] methyl ester + NADPH + H+ <=> 3-Hydroxypimeloyl-[acp] methyl ester + NADP+ (R10120, EC 1.1.1.100). Catalysed by 3-oxoacyl-[acyl-carrier protein] reductase: JBW_00742, JBW_02118.
Step 8: 3-Hydroxypimeloyl-[acp] methyl ester => Enoylpimeloyl-[acp] methyl ester. 3-Hydroxypimeloyl-[acp] methyl ester <=> Enoylpimeloyl-[acp] methyl ester + H2O (R10121, EC 4.2.1.59). Catalysed by 3-hydroxyacyl-[acyl-carrier-protein] dehydratase: JBW_00608, JBW_01308.
Step 9: Enoylpimeloyl-[acp] methyl ester => Pimeloyl-[acyl-carrier protein] methyl ester. Reaction R10122. No gene is listed for this step.
Step 10: Pimeloyl-[acyl-carrier protein] methyl ester => Pimeloyl-[acyl-carrier protein]. Pimeloyl-[acyl-carrier protein] methyl ester + H2O <=> Pimeloyl-[acyl-carrier protein] + Methanol (R09725, EC 3.1.1.85). Catalysed by pimeloyl-[acyl-carrier protein] methyl ester esterase: JBW_03071.

Siroheme biosynthesis, glutamyl-tRNA => siroheme (module M00846, partly present):
Step 1: L-Glutamyl-tRNA(Glu) => (S)-4-Amino-5-oxopentanoate. L-Glutamyl-tRNA(Glu) + NADPH + H+ <=> (S)-4-Amino-5-oxopentanoate + tRNA(Glu) + NADP+ (R04109, EC 1.2.1.70). Catalysed by glutamyl-tRNA reductase: JBW_04488.
Step 2: (S)-4-Amino-5-oxopentanoate => 5-Aminolevulinate. 5-Aminolevulinate <=> (S)-4-Amino-5-oxopentanoate (R02272, EC 5.4.3.8). Catalysed by glutamate-1-semialdehyde 2,1-aminomutase: JBW_04484.
Step 3: 5-Aminolevulinate => Porphobilinogen. 2 5-Aminolevulinate <=> Porphobilinogen + 2 H2O (R00036, EC 4.2.1.24). Catalysed by porphobilinogen synthase: JBW_04485.
Step 4: Porphobilinogen => Hydroxymethylbilane. 4 Porphobilinogen + H2O <=> Hydroxymethylbilane + 4 Ammonia (R00084, EC 2.5.1.61). Catalysed by hydroxymethylbilane synthase: JBW_04487.
Step 5: Hydroxymethylbilane => Uroporphyrinogen III. Hydroxymethylbilane <=> Uroporphyrinogen III + H2O (R03165, EC 4.2.1.75). Catalysed by uroporphyrinogen III methyltransferase / synthase: JBW_04486.
Step 6: Uroporphyrinogen III => Precorrin 2. Reaction R03194 (JBW_04486), as in step 1 of module M00924.
Step 7: Precorrin 2 => Sirohydrochlorin. Reaction R03947 (JBW_04489), as in step 2 of module M00924.
Step 8: Sirohydrochlorin => Siroheme. Reaction R02864. No gene is listed for this step.

Cobalamin biosynthesis, aerobic, uroporphyrinogen III => precorrin 2 => cobyrinate a,c-diamide (module M00925, partly present):
Step 1: Uroporphyrinogen III => Precorrin 2. Reaction R03194 (JBW_04486), as in step 1 of module M00924.
Step 2: Precorrin 2 => Precorrin 3A. S-Adenosyl-L-methionine + Precorrin 2 <=> S-Adenosyl-L-homocysteine + Precorrin 3A + H+ (R03948, EC 2.1.1.130). Catalysed by precorrin-2/cobalt-factor-2 C20-methyltransferase: JBW_03385.
Step 3: Precorrin 3A => Precorrin 3B. Reaction R05217. No gene is listed for this step.
Step 4: Precorrin 3B => Precorrin 4. S-Adenosyl-L-methionine + Precorrin 3B <=> S-Adenosyl-L-homocysteine + Precorrin 4 (R05180, EC 2.1.1.131). Catalysed by precorrin-3B C17-methyltransferase / cobalt-factor III methyltransferase: JBW_02357.
Step 5: Precorrin 4 => Precorrin 5. S-Adenosyl-L-methionine + Precorrin 4 <=> S-Adenosyl-L-homocysteine + Precorrin 5 (R05181, EC 2.1.1.133). Catalysed by precorrin-4/cobalt-precorrin-4 C11-methyltransferase: JBW_02359.
Step 6: Precorrin 5 => Precorrin 6X. Reaction R05219. No gene is listed for this step.
Step 7: Precorrin 6X => Precorrin 6Y. Precorrin 6Y + NADP+ <=> Precorrin 6X + NADPH + H+ (R05150, EC 1.3.1.54). Catalysed by precorrin-6A/cobalt-precorrin-6A reductase: JBW_02356.
Step 8: Precorrin 6Y => Precorrin 8X. Reaction R05149. No gene is listed for this step.
Step 9: Precorrin 8X <=> Hydrogenobyrinate (R05177, EC 5.4.99.61). Catalysed by precorrin-8X/cobalt-precorrin-8 methylmutase: JBW_02355.
Step 10: Hydrogenobyrinate => Hydrogenobyrinate a,c diamide. Hydrogenobyrinate + 2 L-Glutamine + 2 ATP + 2 H2O <=> Hydrogenobyrinate a,c diamide + 2 Orthophosphate + 2 L-Glutamate + 2 ADP (R05224, EC 6.3.5.9). Catalysed by cobyrinic acid a,c-diamide synthase: JBW_02354.
Step 11: Hydrogenobyrinate a,c diamide => Cob(II)yrinate a,c diamide. Reaction R05227. No gene is listed for this step.

Thiamine biosynthesis, prokaryotes, AIR (+ DXP/tyrosine) => TMP/TPP (module M00127, partly present):
Step 1: Sulfur-carrier protein => Adenylyl-[sulfur-carrier protein]. Reaction R07459. No gene is listed for this step.
Step 2: Adenylyl-[sulfur-carrier protein] => Thiocarboxy-[sulfur-carrier protein]. Reaction R07461. No gene is listed for this step.
Step 3: New starting compound: L-Tyrosine => Iminoglycine. L-Tyrosine + S-Adenosyl-L-methionine + Reduced acceptor <=> Iminoglycine + 4-Cresol + 5'-Deoxyadenosine + L-Methionine + Acceptor (R10246, EC 4.1.99.19). Catalysed by 2-iminoacetate synthase: JBW_02809, JBW_02980.
Step 4: 1-Deoxy-D-xylulose 5-phosphate + Iminoglycine + Thiocarboxy-[sulfur-carrier protein] => 2-[(2R,5Z)-2-Carboxy-4-methylthiazol-5(2H)-ylidene]ethyl phosphate. 1-Deoxy-D-xylulose 5-phosphate + Iminoglycine + Thiocarboxy-[sulfur-carrier protein] <=> 2-[(2R,5Z)-2-Carboxy-4-methylthiazol-5(2H)-ylidene]ethyl phosphate + Sulfur-carrier protein + 2 H2O (R10247, EC 2.8.1.10). Catalysed by thiazole synthase: JBW_02981.
Step 5: 2-[(2R,5Z)-2-Carboxy-4-methylthiazol-5(2H)-ylidene]ethyl phosphate => 2-(2-Carboxy-4-methylthiazol-5-yl)ethyl phosphate. Reaction R09977. No gene is listed for this step.
Step 6: New starting compound: Aminoimidazole ribotide => 4-Amino-2-methyl-5-(phosphooxymethyl)pyrimidine. Aminoimidazole ribotide + S-Adenosyl-L-methionine <=> 4-Amino-2-methyl-5-(phosphooxymethyl)pyrimidine + 5'-Deoxyadenosine + L-Methionine + Formate + CO (R03472, EC 4.1.99.17). Catalysed by phosphomethylpyrimidine synthase: JBW_02978.
Step 7: 4-Amino-2-methyl-5-(phosphooxymethyl)pyrimidine => 4-Amino-5-hydroxymethyl-2-methylpyrimidine diphosphate. ATP + 4-Amino-2-methyl-5-(phosphooxymethyl)pyrimidine <=> ADP + 4-Amino-5-hydroxymethyl-2-methylpyrimidine diphosphate (R04509, EC 2.7.4.7). Catalysed by hydroxymethylpyrimidine/phosphomethylpyrimidine kinase: JBW_01359.
Step 8: 4-Amino-5-hydroxymethyl-2-methylpyrimidine diphosphate + 2-(2-Carboxy-4-methylthiazol-5-yl)ethyl phosphate => Thiamin monophosphate. 4-Amino-5-hydroxymethyl-2-methylpyrimidine diphosphate + 2-(2-Carboxy-4-methylthiazol-5-yl)ethyl phosphate <=> Thiamin monophosphate + Diphosphate + CO2 (R10712, EC 2.5.1.3). Catalysed by thiamine-phosphate pyrophosphorylase: JBW_01362, JBW_02979.
Step 9: Thiamin monophosphate => Thiamin diphosphate. ATP + Thiamin monophosphate <=> ADP + Thiamin diphosphate (R00617, EC 2.7.4.16). Catalysed by thiamine-monophosphate kinase: JBW_03004.

De novo pyrimidine biosynthesis, glutamine (+ PRPP) => UMP (module M00051, partly present):
Step 1: L-Glutamine => Carbamoyl phosphate. 2 ATP + L-Glutamine + HCO3- + H2O <=> 2 ADP + Orthophosphate + L-Glutamate + Carbamoyl phosphate (R00575, EC 6.3.5.5). Catalysed by carbamoyl-phosphate synthase large subunit: JBW_02745; carbamoyl-phosphate synthase small subunit: JBW_02746.
Step 2: Carbamoyl phosphate => N-Carbamoyl-L-aspartate. Carbamoyl phosphate + L-Aspartate <=> Orthophosphate + N-Carbamoyl-L-aspartate (R01397, EC 2.1.3.2). Catalysed by aspartate carbamoyltransferase catalytic subunit: JBW_02748.
Step 3: N-Carbamoyl-L-aspartate => (S)-Dihydroorotate. (S)-Dihydroorotate + H2O <=> N-Carbamoyl-L-aspartate (R01993, EC 3.5.2.3). Catalysed by dihydroorotase: JBW_01368, JBW_02747.
Step 4: (S)-Dihydroorotate => Orotate. (S)-Dihydroorotate + NAD+ <=> Orotate + H+ + NADH (R01869, EC 1.3.1.14). Catalysed by dihydroorotate dehydrogenase electron transfer subunit: JBW_02393, JBW_02744; dihydroorotate dehydrogenase (NAD+) catalytic subunit: JBW_02743.
Step 5: Orotate + 5-Phospho-alpha-D-ribose 1-diphosphate => Orotidine 5'-phosphate. Orotidine 5'-phosphate + Diphosphate <=> Orotate + 5-Phospho-alpha-D-ribose 1-diphosphate (R01870, EC 2.4.2.10). Catalysed by orotate phosphoribosyltransferase: JBW_02741.
Step 6: Orotidine 5'-phosphate => UMP. Orotidine 5'-phosphate <=> UMP + CO2 (R00965, EC 4.1.1.23). Catalysed by orotidine-5'-phosphate decarboxylase: JBW_02742.

Molybdenum cofactor biosynthesis, GTP => molybdenum cofactor (module M00880, partly present):
Step 1: GTP => (8S)-3',8-Cyclo-7,8-dihydroguanosine 5'-triphosphate. GTP + S-Adenosyl-L-methionine + Reduced acceptor <=> (8S)-3',8-Cyclo-7,8-dihydroguanosine 5'-triphosphate + 5'-Deoxyadenosine + L-Methionine + Acceptor (R09394, EC 4.1.99.22). Catalysed by GTP 3',8-cyclase: JBW_01079.
Step 2: (8S)-3',8-Cyclo-7,8-dihydroguanosine 5'-triphosphate => Precursor Z. (8S)-3',8-Cyclo-7,8-dihydroguanosine 5'-triphosphate + H2O <=> Precursor Z + Diphosphate (R11372, EC 4.6.1.17). Catalysed by cyclic pyranopterin monophosphate synthase: JBW_02779.
Step 3: Precursor Z => Molybdopterin. Reaction R09395. No gene is listed for this step.
Step 4: Molybdopterin => Adenylated molybdopterin. ATP + Molybdopterin <=> Diphosphate + Adenylated molybdopterin (R09726, EC 2.7.7.75). Catalysed by molybdopterin adenylyltransferase: JBW_02778.
Step 5: Adenylated molybdopterin => Molybdoenzyme molybdenum cofactor. Adenylated molybdopterin + Molybdate <=> Molybdoenzyme molybdenum cofactor + AMP + H2O (R09735, EC 2.10.1.1). Catalysed by molybdopterin molybdotransferase: JBW_03703.

Menaquinone biosynthesis, modified futalosine pathway (module M00931, partly present):
Step 1: Chorismate => 3-[(1-Carboxyvinyl)oxy]benzoate. Chorismate <=> 3-[(1-Carboxyvinyl)oxy]benzoate + H2O (R10666, EC 4.2.1.151). Catalysed by chorismate dehydratase: JBW_02991.
Step 2: 3-[(1-Carboxyvinyl)oxy]benzoate => 6-Amino-6-deoxyfutalosine. S-Adenosyl-L-methionine + 3-[(1-Carboxyvinyl)oxy]benzoate + H2O <=> 6-Amino-6-deoxyfutalosine + L-Methionine + HCO3- (R10667, EC 2.5.1.120). Catalysed by aminodeoxyfutalosine synthase: JBW_00026, JBW_02992.
Step 3: 6-Amino-6-deoxyfutalosine => Dehypoxanthine futalosine. Reaction R10668. No gene is listed for this step.
Step 4: Dehypoxanthine futalosine => Cyclic dehypoxanthine futalosine. Dehypoxanthine futalosine + S-Adenosyl-L-methionine <=> Cyclic dehypoxanthine futalosine + 5'-Deoxyadenosine + L-Methionine (R08588, EC 1.21.98.1). Catalysed by cyclic dehypoxanthinyl futalosine synthase: JBW_02990.
Step 5: Cyclic dehypoxanthine futalosine => 1,4-Dihydroxy-6-naphthoate. Reaction R08589. No gene is listed for this step.

Further reactions:
  L-Glutamate => L-Glutamyl-tRNA(Glu). tRNA(Glu) + L-Glutamate + ATP <=> L-Glutamyl-tRNA(Glu) + Diphosphate + AMP (R05578, EC 6.1.1.24). Catalysed by nondiscriminating glutamyl-tRNA synthetase: JBW_03910.
  1,4-Dihydroxy-2-naphthoate + all-trans-Polyprenyl diphosphate => Demethylmenaquinol. all-trans-Polyprenyl diphosphate + 1,4-Dihydroxy-2-naphthoate <=> Demethylmenaquinol + Diphosphate + CO2 (R10757, EC 2.5.1.74). Catalysed by 1,4-dihydroxy-2-naphthoate polyprenyltransferase: JBW_03202.
  Demethylmenaquinol => Menaquinol. Demethylmenaquinol + S-Adenosyl-L-methionine <=> Menaquinol + S-Adenosyl-L-homocysteine (R09736, EC 2.1.1.163). Catalysed by demethylmenaquinone methyltransferase / 2-methoxy-6-polyprenyl-1,4-benzoquinol methylase: JBW_04563.
  4-Hydroxybenzoate + all-trans-Polyprenyl diphosphate => 4-Hydroxy-3-polyprenylbenzoate. all-trans-Polyprenyl diphosphate + 4-Hydroxybenzoate <=> 4-Hydroxy-3-polyprenylbenzoate + Diphosphate (R05000, EC 2.5.1.39). Catalysed by 4-hydroxybenzoate polyprenyltransferase: JBW_01643.
  4-Hydroxy-3-polyprenylbenzoate => 2-Polyprenylphenol. 2-Polyprenylphenol + CO2 <=> 4-Hydroxy-3-polyprenylbenzoate (R04985, EC 4.1.1.98). Catalysed by 4-hydroxy-3-polyprenylbenzoate decarboxylase: JBW_01642; flavin prenyltransferase: JBW_02222.
  2-Methoxy-6-all-trans-polyprenyl-1,4-benzoquinol => 5-Methoxy-2-methyl-3-(all-trans-polyprenyl)benzene-1,4-diol. S-Adenosyl-L-methionine + 2-Methoxy-6-all-trans-polyprenyl-1,4-benzoquinol <=> S-Adenosyl-L-homocysteine + 5-Methoxy-2-methyl-3-(all-trans-polyprenyl)benzene-1,4-diol (R09737, EC 2.1.1.201). Catalysed by demethylmenaquinone methyltransferase / 2-methoxy-6-polyprenyl-1,4-benzoquinol methylase: JBW_04563.
  D-Fructose 6-phosphate => D-Mannose 6-phosphate. D-Mannose 6-phosphate <=> D-Fructose 6-phosphate (R00772, EC 5.3.1.8). Catalysed by mannose-6-phosphate isomerase: JBW_00827, JBW_03516, JBW_04407.
  D-Glucose 1-phosphate => UDP-glucose. UTP + D-Glucose 1-phosphate <=> Diphosphate + UDP-glucose (R00289, EC 2.7.7.9). Catalysed by UTP--glucose-1-phosphate uridylyltransferase: JBW_00696.
  2-Oxo-3-hydroxy-4-phosphobutanoate <=> O-Phospho-4-hydroxy-L-threonine. O-Phospho-4-hydroxy-L-threonine + 2-Oxoglutarate <=> 2-Oxo-3-hydroxy-4-phosphobutanoate + L-Glutamate (R05085, EC 2.6.1.52). Catalysed by phosphoserine aminotransferase: JBW_00441.
  Thiamin monophosphate => Thiamine. Thiamin monophosphate + H2O <=> Thiamine + Orthophosphate (R02135, EC 3.1.3.1). Catalysed by alkaline phosphatase: JBW_04206.
  Thiamine => Thiamin diphosphate. ATP + Thiamine <=> AMP + Thiamin diphosphate (R00619, EC 2.7.6.2). Catalysed by thiamine pyrophosphokinase: JBW_00163.
  Pimelate => Pimeloyl-CoA. ATP + Pimelate + CoA <=> AMP + Diphosphate + Pimeloyl-CoA (R03209, EC 6.2.1.14). Catalysed by 6-carboxyhexanoate--CoA ligase: JBW_00789, JBW_04119.
  (2R)-O-Phospho-3-sulfolactate => (2R)-3-Sulfolactate. (2R)-O-Phospho-3-sulfolactate + H2O <=> (2R)-3-Sulfolactate + Orthophosphate (R05789, EC 3.1.3.71). Catalysed by 2-phosphosulfolactate phosphatase: JBW_03234.
  8-Amino-7-(carboxyamino)nonanoate => Dethiobiotin. 8-Amino-7-(carboxyamino)nonanoate + ATP <=> Dethiobiotin + ADP + Orthophosphate (R12934, EC 6.3.3.3). Catalysed by dethiobiotin synthetase: JBW_00791, JBW_04117.
  D-Ribose 5-phosphate + D-Glyceraldehyde 3-phosphate + L-Glutamine => Pyridoxal phosphate. D-Ribose 5-phosphate + D-Glyceraldehyde 3-phosphate + L-Glutamine <=> Pyridoxal phosphate + L-Glutamate + 3 H2O + Orthophosphate (R10089, EC 4.3.3.6). Catalysed by pyridoxal 5'-phosphate synthase pdxS subunit: JBW_00033; pyridoxal 5'-phosphate synthase pdxT subunit: JBW_00034.
  Chorismate => 4-Amino-4-deoxychorismate. Chorismate + L-Glutamine <=> 4-Amino-4-deoxychorismate + L-Glutamate (R01716, EC 2.6.1.85). Catalysed by para-aminobenzoate synthetase component II: JBW_01093; para-aminobenzoate synthetase component I: JBW_01094.
  Phylloquinone => Phylloquinol. Phylloquinone + NADH + H+ <=> Phylloquinol + NAD+ (R03816, EC 1.6.5.2). Catalysed by NAD(P)H dehydrogenase (quinone): JBW_03037.
  GTP => 7,8-Dihydroneopterin 3'-triphosphate. GTP + H2O <=> 7,8-Dihydroneopterin 3'-triphosphate + Formate (R00424, EC 3.5.4.16). Catalysed by GTP cyclohydrolase IB: JBW_02367.
  7,8-Dihydroneopterin 3'-triphosphate => 6-Pyruvoyltetrahydropterin. 7,8-Dihydroneopterin 3'-triphosphate <=> 6-Pyruvoyltetrahydropterin + Triphosphate (R04286, EC 4.2.3.12). Catalysed by 6-pyruvoyltetrahydropterin/6-carboxytetrahydropterin synthase: JBW_02259.
  4-Methyl-5-(2-phosphooxyethyl)thiazole + 4-Amino-5-hydroxymethyl-2-methylpyrimidine diphosphate => Thiamin monophosphate. 4-Amino-5-hydroxymethyl-2-methylpyrimidine diphosphate + 4-Methyl-5-(2-phosphooxyethyl)thiazole <=> Diphosphate + Thiamin monophosphate (R03223, EC 2.5.1.3). Catalysed by thiamine-phosphate pyrophosphorylase: JBW_01362, JBW_02979.
  Menaquinone => Menaquinol. Menaquinone + H+ + NADH <=> Menaquinol + NAD+ (R02964, EC 1.6.5.2). Catalysed by NAD(P)H dehydrogenase (quinone): JBW_03037.
  NAD+ => NADP+. ATP + NAD+ <=> ADP + NADP+ (R00104, EC 2.7.1.23). Catalysed by NAD+ kinase: JBW_02429.
  6-Hydroxymethyl-7,8-dihydropterin diphosphate => N-[(7,8-Dihydropterin-6-yl)methyl]-4-(beta-D-ribofuranosyl)aniline 5'-phosphate. 6-Hydroxymethyl-7,8-dihydropterin diphosphate + 4-(beta-D-Ribofuranosyl)aniline 5'-phosphate <=> N-[(7,8-Dihydropterin-6-yl)methyl]-4-(beta-D-ribofuranosyl)aniline 5'-phosphate + Diphosphate (R10339, EC 2.5.1.105). Catalysed by 7,8-dihydropterin-6-yl-methyl-4-(beta-D-ribofuranosyl)aminobenzene 5'-phosphate synthase: JBW_03738, JBW_03997.
  Dihydrofolate <=> Folate. Dihydrofolate + NAD+ <=> Folate + NADH + H+ (R02235, EC 1.5.1.3). Catalysed by dihydrofolate reductase: JBW_04267.
  Folate => Tetrahydrofolate. Tetrahydrofolate + 2 NAD+ <=> Folate + 2 NADH + 2 H+ (R00937, EC 1.5.1.3). Catalysed by dihydrofolate reductase: JBW_04267.
  Tetrahydrofolate <=> THF-L-glutamate. ATP + Tetrahydrofolate + L-Glutamate <=> ADP + Orthophosphate + THF-L-glutamate (R00942, EC 6.3.2.17). Catalysed by dihydrofolate synthase / folylpolyglutamate synthase: JBW_01707.
  Folate => Tetrahydrofolate. Tetrahydrofolate + 2 NADP+ <=> Folate + 2 NADPH + 2 H+ (R00940, EC 1.5.1.3). Catalysed by dihydrofolate reductase: JBW_04267.
  Dihydrofolate <=> Folate. Dihydrofolate + NADP+ <=> Folate + NADPH + H+ (R02236, EC 1.5.1.3). Catalysed by dihydrofolate reductase: JBW_04267.
  4-Amino-5-hydroxymethyl-2-methylpyrimidine => 4-Amino-2-methyl-5-(phosphooxymethyl)pyrimidine. ATP + 4-Amino-5-hydroxymethyl-2-methylpyrimidine <=> ADP + 4-Amino-2-methyl-5-(phosphooxymethyl)pyrimidine (R03471, EC 2.7.1.49). Catalysed by hydroxymethylpyrimidine/phosphomethylpyrimidine kinase: JBW_01359.
  5-(2-Hydroxyethyl)-4-methylthiazole => 4-Methyl-5-(2-phosphooxyethyl)thiazole. ATP + 5-(2-Hydroxyethyl)-4-methylthiazole <=> ADP + 4-Methyl-5-(2-phosphooxyethyl)thiazole (R04448, EC 2.7.1.50). Catalysed by hydroxyethylthiazole kinase: JBW_01361.
  Enzyme N6-(dihydrolipoyl)lysine <=> Enzyme N6-(lipoyl)lysine. Enzyme N6-(dihydrolipoyl)lysine + NAD+ <=> Enzyme N6-(lipoyl)lysine + NADH + H+ (R07618, EC 1.8.1.4). Catalysed by dihydrolipoyl dehydrogenase: JBW_00942, JBW_00959, JBW_03283.
  Pyridoxal <=> Pyridoxal phosphate. ATP + Pyridoxal <=> ADP + Pyridoxal phosphate (R00174, EC 2.7.1.35). Catalysed by pyridoxine kinase: JBW_01100, JBW_04270.
  L-Methionine => S-Adenosyl-L-methionine. Orthophosphate + Diphosphate + S-Adenosyl-L-methionine <=> ATP + L-Methionine + H2O (R00177, EC 2.5.1.6). Catalysed by S-adenosylmethionine synthetase: JBW_01242, JBW_02075.
  Nicotinate => Nicotinate D-ribonucleotide. Nicotinate D-ribonucleotide + Diphosphate + ADP + Orthophosphate <=> Nicotinate + 5-Phospho-alpha-D-ribose 1-diphosphate + ATP + H2O + H+ (R01724, EC 6.3.4.21). Catalysed by nicotinate phosphoribosyltransferase: JBW_01855.
  Cob(I)alamin => Cobamide coenzyme. ATP + Cob(I)alamin <=> Triphosphate + Cobamide coenzyme (R01492, EC 2.5.1.17). Catalysed by cob(I)alamin adenosyltransferase: JBW_02100; cob(I)alamin adenosyltransferase: JBW_02381, JBW_03396.
  Pyridoxine <=> Pyridoxine phosphate. ATP + Pyridoxine <=> ADP + Pyridoxine phosphate (R01909, EC 2.7.1.35). Catalysed by pyridoxine kinase: JBW_01100, JBW_04270.
  L-Cysteine => [Enzyme]-S-sulfanylcysteine. [Enzyme]-cysteine + L-Cysteine <=> [Enzyme]-S-sulfanylcysteine + L-Alanine (R07460, EC 2.8.1.7). Catalysed by cysteine desulfurase: JBW_02468.
  7,8-Dihydrobiopterin => Tetrahydrobiopterin. Tetrahydrobiopterin + NADP+ <=> 7,8-Dihydrobiopterin + NADPH + H+ (R11765, EC 1.5.1.3). Catalysed by dihydrofolate reductase: JBW_04267.
  THF-polyglutamate <=> THF-polyglutamate. ATP + THF-polyglutamate(n) + L-Glutamate <=> ADP + Orthophosphate + THF-polyglutamate(n+1) (R04241, EC 6.3.2.17). Catalysed by dihydrofolate synthase / folylpolyglutamate synthase: JBW_01707.

Modules complete in this genome:
  Tetrahydrofolate biosynthesis, GTP => THF (M00126)
  Adenine ribonucleotide biosynthesis, IMP => ADP,ATP (M00049)
  Pyrimidine ribonucleotide biosynthesis, UMP => UDP/UTP,CDP/CTP (M00052)
  C1-unit interconversion, prokaryotes (M00140)
  NAD biosynthesis, aspartate => quinolinate => NAD (M00115)
  Pantothenate biosynthesis, valine/L-aspartate => pantothenate (M00119)
  Coenzyme A biosynthesis, pantothenate => CoA (M00120)
  Cobalamin biosynthesis, cobyrinate a,c-diamide => cobalamin (M00122)
  Biotin biosynthesis, pimeloyl-ACP/CoA => biotin (M00123)
  Biotin biosynthesis, BioW pathway, pimelate => pimeloyl-CoA => biotin (M00577)
  Heme biosynthesis, archaea, siroheme => heme (M00847)
  Lipoic acid biosynthesis, plants and bacteria, octanoyl-ACP => dihydrolipoyl-E2/H (M00881)
  Pyridoxal phosphate biosynthesis, R5P + glyceraldehyde-3P + glutamine => pyridoxal-P (M00916)
  Cobalamin biosynthesis, anaerobic, uroporphyrinogen III => sirohydrochlorin => cobyrinate a,c-diamide (M00924)
